One subsystem of AGORA2 Escherichia coli KO11, a genome-scale metabolic model of Escherichia coli KO11, version 2.01: 10 reactions and 7 genes.

1. acetyl-CoA C-acyltransferase (butanoyl-CoA) (r), EC 2.3.1.16
   Acetyl-CoA + Butanoyl-CoA <=> 3-Oxohexanoyl-CoA + CoA  (cytosol)
   Genes: (KO11_RS11540 or KO11_RS04460) or (KO11_RS11540 or KO11_RS04460 or KO11_RS09005)
   MetaNetX MNXR343

2. acetyl-CoA C-acyltransferase (hexanoyl-CoA) (r), EC 2.3.1.16
   Acetyl-CoA + Hexanoyl-CoA (n-C6:0CoA) <=> 3-Oxooctanoyl-CoA + CoA  (cytosol)
   Genes: KO11_RS11540 or KO11_RS04460
   MetaNetX MNXR344

3. acetyl-CoA C-acyltransferase (octanoyl-CoA) (r), EC 2.3.1.16
   Acetyl-CoA + Octanoyl-CoA (n-C8:0CoA) <=> 3-Oxodecanoyl-CoA + CoA  (cytosol)
   Genes: KO11_RS11540 or KO11_RS04460
   MetaNetX MNXR345

4. acetyl-CoA C-acyltransferase (decanoyl-CoA) (r), EC 2.3.1.16
   Acetyl-CoA + Decanoyl-CoA (n-C10:0CoA) <=> 3-Oxododecanoyl-CoA + CoA  (cytosol)
   Genes: KO11_RS11540 or KO11_RS04460
   MetaNetX MNXR346

5. acetyl-CoA C-acyltransferase (dodecanoyl-CoA) (r), EC 2.3.1.16
   Acetyl-CoA + Dodecanoyl-CoA (n-C12:0CoA) <=> 3-Oxotetradecanoyl-CoA + CoA  (cytosol)
   Genes: KO11_RS04460 or KO11_RS11540
   MetaNetX MNXR347

6. acetyl-CoA C-acyltransferase (tetradecanoyl-CoA) (r), EC 2.3.1.16
   Acetyl-CoA + Tetradecanoyl-CoA (n-C14:0CoA) <=> 3-oxopalmitoyl-CoA(4-) + CoA  (cytosol)
   Genes: KO11_RS11540 or KO11_RS04460
   MetaNetX MNXR348

7. Acetyl Coenzyme A Acp Transacylase, EC 2.3.1.38
   acyl carrier protein + Acetyl-CoA <=> Acetyl-ACP + CoA  (cytosol)
   Genes: KO11_RS18070 and KO11_RS18090
   MetaNetX MNXR35617

8. Butyrobetainyl-CoA conversion to crotonobetainyl-CoA
   gamma-butyrobetainyl-CoA + NAD+ <=> crotonobetainyl-CoA + H+ + NADH  (cytosol)

9. crotonobetainyl-CoA: carnitine CoA transferase, EC 2.8.3.21
   L-Carnitine + crotonobetainyl-CoA <=> L-Carnitinyl-CoA + crotonobetaine  (cytosol)
   Genes: KO11_RS00205
   MetaNetX MNXR94174

10. Malonyl Coenzyme A-Acp Transacylase, EC 2.3.1.85
   acyl carrier protein + Malonyl-CoA <=> CoA + Malonyl-[acyl-carrier protein]  (cytosol)
   Genes: KO11_RS18085
   MetaNetX MNXR35619

Subsystem: Fatty acid oxidation